model_saz_final (SophiaSantos/DesignOptimizationMicrobialCommunities): Metabolic pathways (part 3 of 3)
Organism: an organism or community that the file does not name
459 reactions and 285 genes.

291. ATP + dTMP => ADP + dTDP (R02094__cytop), EC 2.7.4.9, 2.7.4.12
   dTMP + ATP → ADP + dTDP  (cytoplasmic)
   Genes: tmk [SULAZ_0257]

292. ATP + dTDP => ADP + dTTP (R02093__cytop), EC 2.7.4.6
   ATP + dTDP → dTTP + ADP  (cytoplasmic)
   Genes: ndk [SULAZ_1505]

293. dTTP + H2O => dTMP + Diphosphate (R11323__cytop), EC 3.6.1.9
   dTTP + H2O → dTMP + Diphosphate  (cytoplasmic)
   Genes: SULAZ_0125

294. 2-Dehydropantoate + NADPH + H+ <=> (R)-Pantoate + NADP+ (R02472__cytop), EC 1.1.1.169
   NADPH + H+ + 2-Dehydropantoate ⇌ NADP+ + (R)-Pantoate  (cytoplasmic)
   Genes: panE [SULAZ_1670]

295. ATP + (R)-Pantoate + beta-Alanine => AMP + Diphosphate + Pantothenate (R02473__cytop), EC 6.3.2.1
   beta-Alanine + (R)-Pantoate + ATP → Diphosphate + Pantothenate + AMP  (cytoplasmic)
   Genes: panC [SULAZ_0018]

296. ATP + Pantothenate <=> ADP + D-4'-Phosphopantothenate (R03018__cytop), EC 2.7.1.33
   Pantothenate + ATP ⇌ ADP + D-4'-Phosphopantothenate  (cytoplasmic)
   Genes: coaX [SULAZ_1714]

297. CTP + D-4'-Phosphopantothenate + L-Cysteine => CMP + Diphosphate + (R)-4'-Phosphopantothenoyl-L-cysteine (R04231__cytop), EC 6.3.2.5
   L-Cysteine + CTP + D-4'-Phosphopantothenate → Diphosphate + CMP + (R)-4'-Phosphopantothenoyl-L-cysteine  (cytoplasmic)
   Genes: coaBC [SULAZ_0961]

298. (R)-4'-Phosphopantothenoyl-L-cysteine => Pantetheine 4'-phosphate + CO2 (R03269__cytop), EC 4.1.1.36
   (R)-4'-Phosphopantothenoyl-L-cysteine → CO2 + Pantetheine 4'-phosphate  (cytoplasmic)
   Genes: coaBC [SULAZ_0961]

299. ATP + Pantetheine 4'-phosphate => Diphosphate + Dephospho-CoA (R03035__cytop), EC 2.7.7.3
   ATP + Pantetheine 4'-phosphate → Diphosphate + Dephospho-CoA  (cytoplasmic)
   Genes: coaD [SULAZ_1431]

300. Dephospho-CoA + H2O => Pantetheine 4'-phosphate + AMP (R03036__cytop), EC 3.6.1.9
   Dephospho-CoA + H2O → AMP + Pantetheine 4'-phosphate  (cytoplasmic)
   Genes: SULAZ_0125

301. ATP + Dephospho-CoA => ADP + CoA (R00130__cytop), EC 2.7.1.24
   Dephospho-CoA + ATP → ADP + CoA  (cytoplasmic)
   Genes: coaE [SULAZ_1717]

302. Dihydrofolate + NADH + H+ => Tetrahydrofolate + NAD+ (R00936__cytop), EC 1.5.1.3
   Dihydrofolate + NADH + H+ → Tetrahydrofolate + NAD+  (cytoplasmic)

303. L-Histidinol phosphate + H2O => L-Histidinol + Orthophosphate (R03013__cytop), EC 3.1.3.15
   L-Histidinol phosphate + H2O → L-Histidinol + Orthophosphate  (cytoplasmic)
   Genes: SULAZ_0099

304. L-Histidinol + NAD+ <=> L-Histidinal + NADH + H+ (R03012__cytop), EC 1.1.1.23
   L-Histidinol + NAD+ ⇌ NADH + L-Histidinal + H+  (cytoplasmic)
   Genes: hisD [SULAZ_1021]

305. L-Histidinal + H2O + NAD+ => L-Histidine + NADH + H+ (R01163__cytop), EC 1.1.1.23
   NAD+ + H2O + L-Histidinal → L-Histidine + NADH + H+  (cytoplasmic)
   Genes: hisD [SULAZ_1021]

306. O-Phospho-L-serine + Hydrogen sulfide => L-Cysteine + Orthophosphate (R07274__cytop), EC 2.5.1.65, 2.5.1.47
   O-Phospho-L-serine + Hydrogen sulfide → L-Cysteine + Orthophosphate  (cytoplasmic)
   Genes: cysM [SULAZ_1060]

307. O-Phospho-L-serine + H2O => L-Serine + Orthophosphate (R00582__cytop), EC 3.1.3.3
   O-Phospho-L-serine + H2O → L-Serine + Orthophosphate  (cytoplasmic)
   Genes: SULAZ_0230

308. L-Arginine + H2O => L-Citrulline + Ammonia (R00552__cytop), EC 3.5.3.6
   L-Arginine + H2O → Ammonia + L-Citrulline  (cytoplasmic)

309. UDP-3-O-(3-hydroxytetradecanoyl)-D-glucosamine + (3R)-3-Hydroxytetradecanoyl-[acyl-carrier protein] => UDP-2,3-bis(3-hydroxytetradecanoyl)glucosamine + Acyl-carrier protein (R04550__cytop), EC 2.3.1.191
   (3R)-3-Hydroxytetradecanoyl-[acyl-carrier protein] + UDP-3-O-(3-hydroxytetradecanoyl)-D-glucosamine → UDP-2,3-bis(3-hydroxytetradecanoyl)glucosamine + Acyl-carrier protein  (cytoplasmic)
   Genes: lpxD [SULAZ_0312]

310. UDP-2,3-bis(3-hydroxytetradecanoyl)glucosamine + Lipid X <=> UDP + Lipid A disaccharide (R04606__cytop), EC 2.4.1.182
   Lipid X + UDP-2,3-bis(3-hydroxytetradecanoyl)glucosamine ⇌ UDP + Lipid A disaccharide  (cytoplasmic)
   Genes: lpxB [SULAZ_0885]

311. ATP + Lipid A disaccharide <=> ADP + 2,3,2'3'-Tetrakis(3-hydroxytetradecanoyl)-D-glucosaminyl-1,6-beta-D-glucosamine 1,4'-bisphosphate (R04657__cytop), EC 2.7.1.130
   Lipid A disaccharide + ATP ⇌ ADP + 2,3,2'3'-Tetrakis(3-hydroxytetradecanoyl)-D-glucosaminyl-1,6-beta-D-glucosamine 1,4'-bisphosphate  (cytoplasmic)
   Genes: lpxK [SULAZ_1148]

312. UDP-2,3-bis(3-hydroxytetradecanoyl)glucosamine + H2O => UMP + Lipid X (R04549__cytop), EC 3.6.1.54
   UDP-2,3-bis(3-hydroxytetradecanoyl)glucosamine + H2O → Lipid X + UMP  (cytoplasmic)
   Genes: SULAZ_0119

313. ATP + 5-Phosphoribosylamine + Glycine => ADP + Orthophosphate + 5'-Phosphoribosylglycinamide (R04144__cytop)
   5-Phosphoribosylamine + Glycine + ATP → ADP + 5'-Phosphoribosylglycinamide + Orthophosphate  (cytoplasmic)

314. D-Glucosamine 6-phosphate <=> alpha-D-Glucosamine 1-phosphate (R02060__cytop), EC 5.4.2.10
   D-Glucosamine 6-phosphate ⇌ alpha-D-Glucosamine 1-phosphate  (cytoplasmic)
   Genes: WP_012674146

315. ATP + UTP + L-Glutamine + H2O => ADP + Orthophosphate + CTP + L-Glutamate (R00573__cytop), EC 6.3.4.2
   L-Glutamine + UTP + ATP + H2O → CTP + ADP + Orthophosphate + L-Glutamate  (cytoplasmic)
   Genes: pyrG [SULAZ_1535]

316. CTP + H2O => UTP + Ammonia (R00568__cytop), EC 3.5.4.13
   CTP + H2O → UTP + Ammonia  (cytoplasmic)
   Genes: dcd [SULAZ_1570]

317. UTP + H2O => UMP + Diphosphate (R00662__cytop), EC 3.6.1.9, 3.6.1.8
   UTP + H2O → Diphosphate + UMP  (cytoplasmic)
   Genes: SULAZ_0125

318. UTP + D-Glucose 1-phosphate => Diphosphate + UDP-glucose (R00289__cytop), EC 2.7.7.9, 2.7.7.64
   D-Glucose 1-phosphate + UTP → Diphosphate + UDP-glucose  (cytoplasmic)
   Genes: galU [SULAZ_1176]

319. UDP-glucose + H2O => UMP + D-Glucose 1-phosphate (R00287__cytop), EC 3.6.1.45, 3.6.1.9, 3.6.1.8
   H2O + UDP-glucose → D-Glucose 1-phosphate + UMP  (cytoplasmic)
   Genes: SULAZ_0125

320. ATP + D-Glucose 1-phosphate <=> Diphosphate + ADP-glucose (R00948__cytop), EC 2.7.7.27
   D-Glucose 1-phosphate + ATP ⇌ Diphosphate + ADP-glucose  (cytoplasmic)
   Genes: SULAZ_1017

321. alpha-D-Glucose 6-phosphate <=> D-Glucose 1-phosphate (R00959__cytop), EC 5.4.2.2, 5.4.2.5
   alpha-D-Glucose 6-phosphate ⇌ D-Glucose 1-phosphate  (cytoplasmic)

322. D-Glucose 1-phosphate <=> D-Glucose 6-phosphate (R08639__cytop), EC 5.4.2.2, 5.4.2.5
   D-Glucose 1-phosphate ⇌ D-Glucose 6-phosphate  (cytoplasmic)

323. D-Glucose 6-phosphate <=> D-Fructose 6-phosphate (R00771__cytop), EC 5.3.1.9
   D-Glucose 6-phosphate ⇌ D-Fructose 6-phosphate  (cytoplasmic)
   Genes: pgi [SULAZ_0367]

324. ATP + D-Fructose 6-phosphate => ADP + D-Fructose 1,6-bisphosphate (R00756__cytop), EC 2.7.1.11
   ATP + D-Fructose 6-phosphate → ADP + D-Fructose 1,6-bisphosphate  (cytoplasmic)
   Genes: WP_041676036

325. D-Fructose 1,6-bisphosphate + H2O => D-Fructose 6-phosphate + Orthophosphate (R00762__cytop), EC 3.1.3.46
   D-Fructose 1,6-bisphosphate + H2O → Orthophosphate + D-Fructose 6-phosphate  (cytoplasmic)
   Genes: fbp [SULAZ_1502]

326. D-Glucose 6-phosphate => 1D-myo-Inositol 3-phosphate (R07324__cytop), EC 5.5.1.4
   D-Glucose 6-phosphate → 1D-myo-Inositol 3-phosphate  (cytoplasmic)
   Genes: SULAZ_1704

327. 1D-myo-Inositol 3-phosphate + H2O => myo-Inositol + Orthophosphate (R01187__cytop), EC 3.1.3.25
   1D-myo-Inositol 3-phosphate + H2O → myo-Inositol + Orthophosphate  (cytoplasmic)
   Genes: SULAZ_0481

328. CDP-diacylglycerol + myo-Inositol => CMP + 1-Phosphatidyl-D-myo-inositol (R01802__cytop), EC 2.7.8.11
   CDP-diacylglycerol + myo-Inositol → 1-Phosphatidyl-D-myo-inositol + CMP  (cytoplasmic)
   Genes: SULAZ_0080

329. 1-Phosphatidyl-D-myo-inositol + H2O <=> Inositol 1-phosphate + 1,2-Diacyl-sn-glycerol (R03332__cytop), EC 3.1.4.11, 4.6.1.13, 3.1.4.3
   1-Phosphatidyl-D-myo-inositol + H2O ⇌ 1,2-Diacyl-sn-glycerol + Inositol 1-phosphate  (cytoplasmic)

330. Inositol 1-phosphate + H2O => myo-Inositol + Orthophosphate (R01185__cytop), EC 3.1.3.25
   Inositol 1-phosphate + H2O → myo-Inositol + Orthophosphate  (cytoplasmic)
   Genes: SULAZ_0481

331. 4 UDP-glucose => 4 UDP + Cellulose (R02889__cytop), EC 2.4.1.12
   4 UDP-glucose → 4 UDP + Cellulose  (cytoplasmic)
   Genes: celA [SULAZ_1378]

332. ATP + UTP + Ammonia => ADP + Orthophosphate + CTP (R00571__cytop), EC 6.3.4.2
   UTP + Ammonia + ATP → CTP + ADP + Orthophosphate  (cytoplasmic)
   Genes: pyrG [SULAZ_1535]

333. CTP + Phosphatidate => Diphosphate + CDP-diacylglycerol (R01799__cytop), EC 2.7.7.41
   CTP + Phosphatidate → CDP-diacylglycerol + Diphosphate  (cytoplasmic)
   Genes: cdsA [SULAZ_1657]

334. CDP-diacylglycerol + sn-Glycerol 3-phosphate <=> CMP + Phosphatidylglycerophosphate (R01801__cytop), EC 2.7.8.5
   CDP-diacylglycerol + sn-Glycerol 3-phosphate ⇌ Phosphatidylglycerophosphate + CMP  (cytoplasmic)
   Genes: pgsA_1 [SULAZ_0786] or pgsA_2 [SULAZ_1188]

335. Phosphatidylglycerophosphate + H2O <=> Phosphatidylglycerol + Orthophosphate (R02029__cytop), EC 3.1.3.27
   Phosphatidylglycerophosphate + H2O ⇌ Phosphatidylglycerol + Orthophosphate  (cytoplasmic)
   Genes: pgpA [SULAZ_0134]

336. CTP + H2O => CMP + Diphosphate (R00515__cytop), EC 3.6.1.65, 3.6.1.9, 3.6.1.8
   CTP + H2O → Diphosphate + CMP  (cytoplasmic)
   Genes: SULAZ_0125

337. ATP + L-Aspartate + L-Glutamine + H2O => AMP + Diphosphate + L-Asparagine + L-Glutamate (R00578__cytop), EC 6.3.5.4
   L-Glutamine + L-Aspartate + ATP + H2O → Diphosphate + L-Asparagine + AMP + L-Glutamate  (cytoplasmic)
   Genes: asnB [SULAZ_0349]

338. L-Asparagine + H2O => L-Aspartate + Ammonia (R00485__cytop), EC 3.5.1.1, 3.5.5.4, 3.5.1.38
   L-Asparagine + H2O → L-Aspartate + Ammonia  (cytoplasmic)

339. L-Aspartate + Oxygen => Iminoaspartate + Hydrogen peroxide (R00481__cytop), EC 1.4.3.16
   Oxygen + L-Aspartate → Iminoaspartate + Hydrogen peroxide  (cytoplasmic)
   Genes: nadB [SULAZ_0609]

340. L-Aspartate => beta-Alanine + CO2 (R00489__cytop), EC 4.1.1.15, 4.1.1.11
   L-Aspartate → beta-Alanine + CO2  (cytoplasmic)
   Genes: panD [SULAZ_1371]

341. L-Aspartate + H2O + Oxygen => Oxaloacetate + Ammonia + Hydrogen peroxide (R00357__cytop), EC 1.4.3.2, 1.4.3.16
   Oxygen + L-Aspartate + H2O → Ammonia + Hydrogen peroxide + Oxaloacetate  (cytoplasmic)
   Genes: nadB [SULAZ_0609]

342. L-Aspartate + NAD+ => Iminoaspartate + NADH + H+ (R07410__cytop), EC 1.4.1.21
   L-Aspartate + NAD+ → Iminoaspartate + NADH + H+  (cytoplasmic)

343. L-Aspartate + NADP+ => Iminoaspartate + NADPH + H+ (R07407__cytop), EC 1.1.1.262
   NADP+ + L-Aspartate → NADPH + Iminoaspartate + H+  (cytoplasmic)
   Genes: pdxA [SULAZ_1105]

344. ATP + L-Aspartate => ADP + 4-Phospho-L-aspartate (R00480__cytop), EC 2.7.2.4
   L-Aspartate + ATP → ADP + 4-Phospho-L-aspartate  (cytoplasmic)
   Genes: SULAZ_1497

345. 4-Phospho-L-aspartate + NADPH + H+ <=> L-Aspartate 4-semialdehyde + Orthophosphate + NADP+ (R02291__cytop), EC 1.2.1.11
   NADPH + H+ + 4-Phospho-L-aspartate ⇌ NADP+ + L-Aspartate 4-semialdehyde + Orthophosphate  (cytoplasmic)
   Genes: asd [SULAZ_1661]

346. L-Aspartate 4-semialdehyde + NADPH + H+ => L-Homoserine + NADP+ (R01775__cytop), EC 1.1.1.3
   NADPH + L-Aspartate 4-semialdehyde + H+ → L-Homoserine + NADP+  (cytoplasmic)
   Genes: SULAZ_0413

347. ATP + L-Homoserine <=> ADP + O-Phospho-L-homoserine (R01771__cytop), EC 2.7.1.39
   L-Homoserine + ATP ⇌ ADP + O-Phospho-L-homoserine  (cytoplasmic)
   Genes: thrB [SULAZ_0423]

348. O-Phospho-L-homoserine + H2O => L-Threonine + Orthophosphate (R01466__cytop), EC 4.2.3.1
   H2O + O-Phospho-L-homoserine → L-Threonine + Orthophosphate  (cytoplasmic)
   Genes: thrC_1 [SULAZ_0486]

349. L-Aspartate 4-semialdehyde + NADH + H+ => L-Homoserine + NAD+ (R01773__cytop), EC 1.1.1.3
   L-Aspartate 4-semialdehyde + NADH + H+ → L-Homoserine + NAD+  (cytoplasmic)
   Genes: SULAZ_0413

350. ATP + L-Aspartate + Ammonia => AMP + Diphosphate + L-Asparagine (R00483__cytop), EC 6.3.1.1, 6.3.5.4
   L-Aspartate + Ammonia + ATP → Diphosphate + L-Asparagine + AMP  (cytoplasmic)
   Genes: asnB [SULAZ_0349]

351. GTP + IMP + L-Aspartate => GDP + Orthophosphate + N6-(1,2-Dicarboxyethyl)-AMP (R01135__cytop), EC 6.3.4.4
   L-Aspartate + GTP + IMP → Orthophosphate + GDP + N6-(1,2-Dicarboxyethyl)-AMP  (cytoplasmic)
   Genes: purA [SULAZ_0329]

352. Carbamoyl phosphate + L-Aspartate <=> Orthophosphate + N-Carbamoyl-L-aspartate (R01397__cytop), EC 2.1.3.2
   L-Aspartate + Carbamoyl phosphate ⇌ N-Carbamoyl-L-aspartate + Orthophosphate  (cytoplasmic)
   Genes: pyrB [SULAZ_0808]

353. N-Carbamoyl-L-aspartate <=> (S)-Dihydroorotate + H2O (R01993__cytop), EC 2.4.1.58
   N-Carbamoyl-L-aspartate ⇌ H2O + (S)-Dihydroorotate  (cytoplasmic)
   Genes: SULAZ_0222

354. 2 ATP + L-Glutamine + HCO3- + H2O => 2 ADP + Orthophosphate + L-Glutamate + Carbamoyl phosphate (R00575__cytop), EC 6.3.5.5
   L-Glutamine + 2 ATP + H2O + HCO3- + H+ → 2 ADP + Orthophosphate + L-Glutamate + Carbamoyl phosphate  (cytoplasmic)
   Genes: (carA [SULAZ_0156] and SULAZ_0138) or SULAZ_1708

355. L-Glutamine + H2O => L-Glutamate + Ammonia (R00256__cytop), EC 4.3.3.6, 3.5.1.2, 6.3.4.2, 4.3.2.10, 1.4.7.1, 3.5.1.38, 6.3.5.13, 6.3.5.2, 6.3.5.5, 6.3.5.4, 1.4.1.13, 1.4.1.14
   L-Glutamine + H2O → Ammonia + L-Glutamate  (cytoplasmic)
   Genes: gltB [SULAZ_0226] or guaA [SULAZ_1085] or carA [SULAZ_0156] or SULAZ_0028 or SULAZ_1708 or purQ [SULAZ_0514] or hisF [SULAZ_1487] or asnB [SULAZ_0349] or hisH [SULAZ_0383] or SULAZ_0648 or hisH [SULAZ_0383] or SULAZ_0138 or pyrG [SULAZ_1535]

356. Prephenate + NAD+ => 3-(4-Hydroxyphenyl)pyruvate + CO2 + NADH + H+ (R01728__cytop), EC 3.1.2.6
   NAD+ + Prephenate → 3-(4-Hydroxyphenyl)pyruvate + CO2 + NADH + H+  (cytoplasmic)
   Genes: SULAZ_0159

357. ATP + beta-D-Fructose 6-phosphate => ADP + beta-D-Fructose 1,6-bisphosphate (R04779__cytop), EC 2.7.1.11
   ATP + beta-D-Fructose 6-phosphate → ADP + beta-D-Fructose 1,6-bisphosphate  (cytoplasmic)
   Genes: WP_041676036

358. beta-D-Fructose 1,6-bisphosphate + H2O => beta-D-Fructose 6-phosphate + Orthophosphate (R04780__cytop), EC 3.1.3.11
   H2O + beta-D-Fructose 1,6-bisphosphate → Orthophosphate + beta-D-Fructose 6-phosphate  (cytoplasmic)
   Genes: fbp [SULAZ_1502] or SULAZ_0481

359. Tetradecanoyl-[acp] + Malonyl-[acyl-carrier protein] => 3-Oxohexadecanoyl-[acp] + CO2 + Acyl-carrier protein (R04968__cytop), EC 2.3.1.86, 2.3.1.85, 2.3.1.41, 2.3.1.179
   Malonyl-[acyl-carrier protein] + Tetradecanoyl-[acp] → CO2 + 3-Oxohexadecanoyl-[acp] + Acyl-carrier protein  (cytoplasmic)
   Genes: fabF [SULAZ_0056]

360. 3-Oxohexadecanoyl-[acp] + NADPH + H+ <=> (3R)-3-Hydroxypalmitoyl-[acyl-carrier protein] + NADP+ (R04543__cytop), EC 1.1.1.100, 2.3.1.86, 2.3.1.85
   NADPH + 3-Oxohexadecanoyl-[acp] + H+ ⇌ (3R)-3-Hydroxypalmitoyl-[acyl-carrier protein] + NADP+  (cytoplasmic)
   Genes: SULAZ_0183

361. (3R)-3-Hydroxypalmitoyl-[acyl-carrier protein] <=> trans-Hexadec-2-enoyl-[acp] + H2O (R04544__cytop), EC 2.3.1.86, 2.3.1.85, 4.2.1.59
   (3R)-3-Hydroxypalmitoyl-[acyl-carrier protein] ⇌ trans-Hexadec-2-enoyl-[acp] + H2O  (cytoplasmic)
   Genes: fabZ [SULAZ_0931]

362. trans-Hexadec-2-enoyl-[acp] + NADPH + H+ => Hexadecanoyl-[acp] + NADP+ (R04970__cytop), EC 1.3.1.104, 2.3.1.86, 2.3.1.85, 1.3.1.10
   NADPH + trans-Hexadec-2-enoyl-[acp] + H+ → NADP+ + Hexadecanoyl-[acp]  (cytoplasmic)
   Genes: SULAZ_1230

363. Decanoyl-[acp] + Malonyl-[acyl-carrier protein] => 3-Oxododecanoyl-[acp] + CO2 + Acyl-carrier protein (R04963__cytop), EC 2.3.1.86, 2.3.1.85, 2.3.1.41, 2.3.1.179
   Malonyl-[acyl-carrier protein] + Decanoyl-[acp] → 3-Oxododecanoyl-[acp] + CO2 + Acyl-carrier protein  (cytoplasmic)
   Genes: fabF [SULAZ_0056]

364. 3-Oxododecanoyl-[acp] + NADPH + H+ <=> (R)-3-Hydroxydodecanoyl-[acp] + NADP+ (R04964__cytop), EC 1.1.1.100, 2.3.1.86, 2.3.1.85
   NADPH + 3-Oxododecanoyl-[acp] + H+ ⇌ NADP+ + (R)-3-Hydroxydodecanoyl-[acp]  (cytoplasmic)
   Genes: SULAZ_0183

365. (R)-3-Hydroxydodecanoyl-[acp] <=> trans-Dodec-2-enoyl-[acp] + H2O (R04965__cytop), EC 2.3.1.86, 2.3.1.85, 4.2.1.59
   (R)-3-Hydroxydodecanoyl-[acp] ⇌ trans-Dodec-2-enoyl-[acp] + H2O  (cytoplasmic)
   Genes: fabZ [SULAZ_0931]

366. trans-Dodec-2-enoyl-[acp] + NADPH + H+ => Dodecanoyl-[acyl-carrier protein] + NADP+ (R04725__cytop), EC 1.3.1.104, 2.3.1.86, 2.3.1.85, 1.3.1.10
   trans-Dodec-2-enoyl-[acp] + NADPH + H+ → NADP+ + Dodecanoyl-[acyl-carrier protein]  (cytoplasmic)
   Genes: SULAZ_1230

367. Dodecanoyl-[acyl-carrier protein] + Malonyl-[acyl-carrier protein] => 3-Oxotetradecanoyl-[acp] + CO2 + Acyl-carrier protein (R04726__cytop), EC 2.3.1.86, 2.3.1.85, 2.3.1.41, 2.3.1.179
   Malonyl-[acyl-carrier protein] + Dodecanoyl-[acyl-carrier protein] → 3-Oxotetradecanoyl-[acp] + CO2 + Acyl-carrier protein  (cytoplasmic)
   Genes: fabF [SULAZ_0056]

368. 3-Oxotetradecanoyl-[acp] + NADPH + H+ <=> (3R)-3-Hydroxytetradecanoyl-[acyl-carrier protein] + NADP+ (R04566__cytop), EC 1.1.1.100, 2.3.1.86, 2.3.1.85
   NADPH + 3-Oxotetradecanoyl-[acp] + H+ ⇌ NADP+ + (3R)-3-Hydroxytetradecanoyl-[acyl-carrier protein]  (cytoplasmic)
   Genes: SULAZ_0183

369. (3R)-3-Hydroxytetradecanoyl-[acyl-carrier protein] <=> trans-Tetradec-2-enoyl-[acp] + H2O (R04568__cytop), EC 2.3.1.86, 2.3.1.85, 4.2.1.59
   (3R)-3-Hydroxytetradecanoyl-[acyl-carrier protein] ⇌ trans-Tetradec-2-enoyl-[acp] + H2O  (cytoplasmic)
   Genes: fabZ [SULAZ_0931]

370. trans-Tetradec-2-enoyl-[acp] + NADPH + H+ => Tetradecanoyl-[acp] + NADP+ (R04967__cytop), EC 1.3.1.104, 2.3.1.86, 2.3.1.85, 1.3.1.10
   trans-Tetradec-2-enoyl-[acp] + NADPH + H+ → NADP+ + Tetradecanoyl-[acp]  (cytoplasmic)
   Genes: SULAZ_1230

371. Octanoyl-[acp] + Malonyl-[acyl-carrier protein] => 3-Oxodecanoyl-[acp] + CO2 + Acyl-carrier protein (R04960__cytop), EC 2.3.1.86, 2.3.1.85, 2.3.1.41, 2.3.1.179
   Malonyl-[acyl-carrier protein] + Octanoyl-[acp] → 3-Oxodecanoyl-[acp] + CO2 + Acyl-carrier protein  (cytoplasmic)
   Genes: fabF [SULAZ_0056]

372. 3-Oxodecanoyl-[acp] + NADPH <=> (3R)-3-Hydroxydecanoyl-[acyl-carrier protein] + NADP+ (R04534__cytop), EC 1.1.1.100, 2.3.1.86, 2.3.1.85
   NADPH + 3-Oxodecanoyl-[acp] + H+ ⇌ NADP+ + (3R)-3-Hydroxydecanoyl-[acyl-carrier protein]  (cytoplasmic)
   Genes: SULAZ_0183

373. (3R)-3-Hydroxydecanoyl-[acyl-carrier protein] <=> trans-Dec-2-enoyl-[acp] + H2O (R04535__cytop), EC 2.3.1.86, 2.3.1.85, 4.2.1.59
   (3R)-3-Hydroxydecanoyl-[acyl-carrier protein] ⇌ trans-Dec-2-enoyl-[acp] + H2O  (cytoplasmic)
   Genes: fabZ [SULAZ_0931]

374. trans-Dec-2-enoyl-[acp] + NADPH + H+ => Decanoyl-[acp] + NADP+ (R04962__cytop), EC 1.3.1.104, 2.3.1.86, 2.3.1.85, 1.3.1.10
   NADPH + trans-Dec-2-enoyl-[acp] + H+ → NADP+ + Decanoyl-[acp]  (cytoplasmic)
   Genes: SULAZ_1230

375. 3-Oxoacyl-[acyl-carrier protein] + NADPH + H+ <=> (3R)-3-Hydroxyacyl-[acyl-carrier protein] + NADP+ (R02767__cytop), EC 4.1.1.14
   NADPH + 3-Oxoacyl-[acyl-carrier protein] + H+ ⇌ NADP+ + (3R)-3-Hydroxyacyl-[acyl-carrier protein]  (cytoplasmic)

376. (3R)-3-Hydroxyacyl-[acyl-carrier protein] <=> trans-2,3-Dehydroacyl-[acyl-carrier protein] + H2O (R10208__cytop), EC 4.2.1.59
   (3R)-3-Hydroxyacyl-[acyl-carrier protein] ⇌ trans-2,3-Dehydroacyl-[acyl-carrier protein] + H2O  (cytoplasmic)
   Genes: fabZ [SULAZ_0931]

377. Acyl-[acyl-carrier protein] + NADP+ <=> trans-2,3-Dehydroacyl-[acyl-carrier protein] + NADPH + H+ (R01404__cytop), EC 1.3.1.104, 1.3.1.10, 1.3.1.39
   NADP+ + Acyl-[acyl-carrier protein] ⇌ NADPH + trans-2,3-Dehydroacyl-[acyl-carrier protein] + H+  (cytoplasmic)
   Genes: SULAZ_1230

378. ATP + Hexadecanoic acid + CoA => AMP + Palmitoyl-CoA + Diphosphate (R01280__cytop), EC 6.2.1.3
   CoA + Hexadecanoic acid + ATP → Diphosphate + Palmitoyl-CoA + AMP  (cytoplasmic)
   Genes: SULAZ_0882

379. Acyl phosphate + sn-Glycerol 3-phosphate <=> 1-Acyl-sn-glycerol 3-phosphate + Orthophosphate (R12241__cytop), EC 2.3.1.275
   Acyl phosphate + sn-Glycerol 3-phosphate ⇌ Orthophosphate + 1-Acyl-sn-glycerol 3-phosphate  (cytoplasmic)
   Genes: plsY [SULAZ_1187]

380. 2 H2O + Acyl-CoA + 1-Acyl-sn-glycerol 3-phosphate => CoA + 4 H+ + Phosphatidate (R02241__cytop), EC 2.3.1.51
   Acyl-CoA + 2 H2O + 1-Acyl-sn-glycerol 3-phosphate → Phosphatidate + CoA + 4 H+  (cytoplasmic)
   Genes: SULAZ_0296

381. Phosphatidate + H2O => 1,2-Diacyl-sn-glycerol + Orthophosphate (R02239__cytop), EC 3.1.3.4, 3.1.3.81
   Phosphatidate + H2O → 1,2-Diacyl-sn-glycerol + Orthophosphate  (cytoplasmic)

382. 3-Oxooctanoyl-[acp] + NADPH + H+ <=> (3R)-3-Hydroxyoctanoyl-[acyl-carrier protein] + NADP+ (R04536__cytop), EC 1.1.1.100, 2.3.1.86, 2.3.1.85
   3-Oxooctanoyl-[acp] + NADPH + H+ ⇌ NADP+ + (3R)-3-Hydroxyoctanoyl-[acyl-carrier protein]  (cytoplasmic)
   Genes: SULAZ_0183

383. (3R)-3-Hydroxyoctanoyl-[acyl-carrier protein] <=> trans-Oct-2-enoyl-[acp] + H2O (R04537__cytop), EC 2.3.1.86, 2.3.1.85, 4.2.1.59
   (3R)-3-Hydroxyoctanoyl-[acyl-carrier protein] ⇌ trans-Oct-2-enoyl-[acp] + H2O  (cytoplasmic)
   Genes: fabZ [SULAZ_0931]

384. trans-Oct-2-enoyl-[acp] + NADPH + H+ => Octanoyl-[acp] + NADP+ (R04959__cytop), EC 1.3.1.104, 2.3.1.86, 2.3.1.85, 1.3.1.10
   trans-Oct-2-enoyl-[acp] + NADPH + H+ → NADP+ + Octanoyl-[acp]  (cytoplasmic)
   Genes: SULAZ_1230

385. 3 H2O + Thiosulfate <=> 3 H+ + 2 Sulfite (R01931__cytop), EC 2.8.1.1
   Thiosulfate + 3 H2O ⇌ 2 Sulfite + 3 H+  (cytoplasmic)
   Genes: SULAZ_1408 or SULAZ_1107

386. Sulfite + 3 NADH + 3 H+ <=> Hydrogen sulfide + 3 NAD+ + 3 H2O (R10146__cytop)
   Sulfite + 3 NADH + 3 H+ ⇌ 3 NAD+ + 3 H2O + Hydrogen sulfide  (cytoplasmic)

387. H2O (cytop) + Sulfite (cytop) + 2 Ferrocytochrome c (cytop) => Sulfate (cytop) + 2 H+ (perip) + 2 Ferricytochrome c (cytop) (R00528__cytop), EC 1.8.2.1
   2 Ferrocytochrome c [cytoplasmic] + Sulfite [cytoplasmic] + H2O [cytoplasmic] → 2 Ferricytochrome c [cytoplasmic] + 2 H+ [periplasmic] + Sulfate [cytoplasmic]

388. ATP + Sulfate <=> Diphosphate + Adenylyl sulfate (R00529__cytop), EC 2.7.7.4
   ATP + Sulfate ⇌ Diphosphate + Adenylyl sulfate  (cytoplasmic)

389. Adenylyl sulfate + ATP <=> Sulfate + P1,P4-Bis(5'-adenosyl)tetraphosphate (R01618__cytop), EC 2.7.7.51
   ATP + Adenylyl sulfate ⇌ P1,P4-Bis(5'-adenosyl)tetraphosphate + Sulfate  (cytoplasmic)

390. P1,P4-Bis(5'-adenosyl)tetraphosphate + H2O => 2 ADP (R00125__cytop), EC 3.6.1.41
   P1,P4-Bis(5'-adenosyl)tetraphosphate + H2O → 2 ADP  (cytoplasmic)

391. ADP + ATP <=> Orthophosphate + P1,P4-Bis(5'-adenosyl)tetraphosphate (R00126__cytop), EC 2.7.7.53
   ADP + ATP ⇌ P1,P4-Bis(5'-adenosyl)tetraphosphate + Orthophosphate  (cytoplasmic)
   Genes: SULAZ_0627

392. Orthophosphate + Adenylyl sulfate <=> H2O + 3'-Phosphoadenylyl sulfate (R00508__cytop), EC 3.1.3.7
   Orthophosphate + Adenylyl sulfate ⇌ H2O + 3'-Phosphoadenylyl sulfate  (cytoplasmic)
   Genes: SULAZ_1160

393. 3'-Phosphoadenylyl sulfate + H2O => Sulfate + Adenosine 3',5'-bisphosphate (R00507__cytop), EC 3.6.2.2
   H2O + 3'-Phosphoadenylyl sulfate → Adenosine 3',5'-bisphosphate + Sulfate  (cytoplasmic)

394. ATP + Adenylyl sulfate => ADP + 3'-Phosphoadenylyl sulfate (R00509__cytop), EC 2.7.1.25
   ATP + Adenylyl sulfate → ADP + 3'-Phosphoadenylyl sulfate  (cytoplasmic)

395. Adenylyl sulfate + FADH2 <=> AMP + Sulfite + FAD (R08553__cytop), EC 1.21.4.3
   FAD + AMP + Sulfite ⇌ FADH2 + Adenylyl sulfate  (cytoplasmic)

396. Sulfite + Oxygen + H2O => Sulfate + Hydrogen peroxide (R00533__cytop), EC 1.8.3.1
   Oxygen + Sulfite + H2O → Hydrogen peroxide + Sulfate  (cytoplasmic)
   Genes: SULAZ_0370

397. beta-D-Glucose 6-phosphate <=> alpha-D-Glucose 6-phosphate (R02739__cytop), EC 2.7.1.15
   beta-D-Glucose 6-phosphate ⇌ alpha-D-Glucose 6-phosphate  (cytoplasmic)
   Genes: pgi [SULAZ_0367]

398. GTP + H2O => GMP + Diphosphate (R00426__cytop), EC 3.6.1.8
   GTP + H2O → Diphosphate + GMP  (cytoplasmic)

399. Guanine + 5-Phospho-alpha-D-ribose 1-diphosphate => GMP + Diphosphate (R01229__cytop), EC 2.4.2.7, 2.4.2.8, 2.4.2.22
   Diphosphate + GMP → Guanine + 5-Phospho-alpha-D-ribose 1-diphosphate  (cytoplasmic)
   Genes: hpt [SULAZ_0715]

400. ATP + Xanthosine 5'-phosphate + Ammonia <=> AMP + Diphosphate + GMP (R01230__cytop), EC 6.3.5.2
   Ammonia + ATP + Xanthosine 5'-phosphate ⇌ Diphosphate + AMP + GMP  (cytoplasmic)
   Genes: guaA [SULAZ_1085]

401. ATP + GMP <=> ADP + GDP (R00332__cytop), EC 2.7.4.8
   ATP + GMP ⇌ ADP + GDP  (cytoplasmic)
   Genes: gmk [SULAZ_0277]

402. GMP + H2O => Guanosine + Orthophosphate (R01227__cytop), EC 3.1.3.5
   H2O + GMP → Guanosine + Orthophosphate  (cytoplasmic)
   Genes: surE [SULAZ_0316]

403. GTP + 3 H2O => Formate + 2,5-Diamino-6-(5-phospho-D-ribosylamino)pyrimidin-4(3H)-one + Diphosphate (R00425__cytop), EC 3.5.4.25
   GTP + 3 H2O → 2,5-Diamino-6-(5-phospho-D-ribosylamino)pyrimidin-4(3H)-one + Diphosphate + Formate  (cytoplasmic)
   Genes: ribBA [SULAZ_0712]

404. 2,5-Diamino-6-(5-phospho-D-ribosylamino)pyrimidin-4(3H)-one + H2O => 5-Amino-6-(5'-phosphoribosylamino)uracil + Ammonia (R03459__cytop), EC 3.5.4.26
   2,5-Diamino-6-(5-phospho-D-ribosylamino)pyrimidin-4(3H)-one + H2O → 5-Amino-6-(5'-phosphoribosylamino)uracil + Ammonia  (cytoplasmic)
   Genes: ribD [SULAZ_1104]

405. 5-Amino-6-(5'-phosphoribosylamino)uracil + NADPH + H+ => 5-Amino-6-(5'-phospho-D-ribitylamino)uracil + NADP+ (R03458__cytop), EC 1.1.1.193
   NADPH + 5-Amino-6-(5'-phosphoribosylamino)uracil + H+ → NADP+ + 5-Amino-6-(5'-phospho-D-ribitylamino)uracil  (cytoplasmic)
   Genes: SULAZ_0079 or ribD [SULAZ_1104]

406. 5-Amino-6-(5'-phospho-D-ribitylamino)uracil + H2O => 5-Amino-6-(1-D-ribitylamino)uracil + Orthophosphate (R07280__cytop), EC 4.1.99.12
   5-Amino-6-(5'-phospho-D-ribitylamino)uracil + H2O → 5-Amino-6-(1-D-ribitylamino)uracil + Orthophosphate  (cytoplasmic)
   Genes: ribBA [SULAZ_0712]

407. 2,5-Diamino-6-(5-phospho-D-ribosylamino)pyrimidin-4(3H)-one + NADH + H+ => 2,5-Diamino-6-(5-phospho-D-ribitylamino)pyrimidin-4(3H)-one + NAD+ (R09375__cytop), EC 1.1.1.302
   2,5-Diamino-6-(5-phospho-D-ribosylamino)pyrimidin-4(3H)-one + NADH + H+ → NAD+ + 2,5-Diamino-6-(5-phospho-D-ribitylamino)pyrimidin-4(3H)-one  (cytoplasmic)
   Genes: SULAZ_0079

408. 2,5-Diamino-6-(5-phospho-D-ribitylamino)pyrimidin-4(3H)-one + H2O => 5-Amino-6-(5'-phospho-D-ribitylamino)uracil + Ammonia (R09377__cytop)
   2,5-Diamino-6-(5-phospho-D-ribitylamino)pyrimidin-4(3H)-one + H2O → Ammonia + 5-Amino-6-(5'-phospho-D-ribitylamino)uracil  (cytoplasmic)

409. ATP + GDP => ADP + GTP (R00330__cytop), EC 2.7.4.6
   ATP + GDP → ADP + GTP  (cytoplasmic)
   Genes: ndk [SULAZ_1505]

410. dGMP + H2O => Deoxyguanosine + Orthophosphate (R01968__cytop), EC 3.1.3.5, 3.1.3.89
   dGMP + H2O → Orthophosphate + Deoxyguanosine  (cytoplasmic)
   Genes: surE [SULAZ_0316]

411. AMP + H2O => Adenosine + Orthophosphate (R00183__cytop), EC 3.1.3.5
   AMP + H2O → Adenosine + Orthophosphate  (cytoplasmic)
   Genes: surE [SULAZ_0316]

412. 1-(5'-Phosphoribosyl)-5-formamido-4-imidazolecarboxamide <=> IMP + H2O (R01127__cytop), EC 3.5.4.10
   1-(5'-Phosphoribosyl)-5-formamido-4-imidazolecarboxamide ⇌ IMP + H2O  (cytoplasmic)
   Genes: WP_083758885 or SULAZ_0425

413. IMP + H2O => Inosine + Orthophosphate (R01126__cytop), EC 3.5.3.10
   IMP + H2O → Inosine + Orthophosphate  (cytoplasmic)

414. Hypoxanthine + 5-Phospho-alpha-D-ribose 1-diphosphate => IMP + Diphosphate (R01132__cytop), EC 2.4.2.8
   Diphosphate + IMP → Hypoxanthine + 5-Phospho-alpha-D-ribose 1-diphosphate  (cytoplasmic)
   Genes: hpt [SULAZ_0715]

415. IMP + NAD+ + H2O <=> Xanthosine 5'-phosphate + NADH + H+ (R01130__cytop), EC 1.1.1.205
   IMP + NAD+ + H2O ⇌ NADH + Xanthosine 5'-phosphate + H+  (cytoplasmic)
   Genes: guaB [SULAZ_0484]

416. Xanthosine 5'-phosphate + Diphosphate => Xanthine + 5-Phospho-alpha-D-ribose 1-diphosphate (R02142__cytop), EC 2.4.2.8, 2.4.2.22
   Diphosphate + Xanthosine 5'-phosphate → Xanthine + 5-Phospho-alpha-D-ribose 1-diphosphate  (cytoplasmic)
   Genes: hpt [SULAZ_0715]

417. Xanthosine 5'-phosphate + H2O => Xanthosine + Orthophosphate (R02719__cytop), EC 3.1.3.5
   H2O + Xanthosine 5'-phosphate → Xanthosine + Orthophosphate  (cytoplasmic)
   Genes: surE [SULAZ_0316]

418. ATP + AMP <=> 2 ADP (R00127__cytop), EC 2.7.4.3
   AMP + ATP ⇌ 2 ADP  (cytoplasmic)
   Genes: WP_012674400

419. ATP + Carbamate => ADP + Carbamoyl phosphate (R01395__cytop), EC 6.3.5.5, 2.7.2.2
   ATP + Carbamate → ADP + Carbamoyl phosphate  (cytoplasmic)
   Genes: SULAZ_1708 or carA [SULAZ_0156] or SULAZ_0138

420. FAD + H2O => AMP + FMN (R00160__cytop), EC 3.6.1.18, 3.6.1.9
   FAD + H2O → AMP + FMN  (cytoplasmic)
   Genes: SULAZ_0125

421. 1-Acylglycerol + H2O => Glycerol + Hexadecanoic Acid + CO2 + H+ (R01351__cytop), EC 3.1.1.23
   1-Acylglycerol + H2O → CO2 + Hexadecanoic acid + Glycerol + H+  (cytoplasmic)
   Genes: SULAZ_0737

422. Glycine + Oxygen => Iminoglycine + Hydrogen peroxide (R07463__cytop), EC 1.4.3.19
   Oxygen + Glycine → Iminoglycine + Hydrogen peroxide  (cytoplasmic)
   Genes: thiO [SULAZ_0294]

423. ATP + dAMP <=> ADP + dADP (R01547__cytop), EC 2.7.4.3, 2.7.4.11
   dAMP + ATP ⇌ ADP + dADP  (cytoplasmic)
   Genes: WP_012674400

424. ATP + dADP <=> ADP + dATP (R01137__cytop), EC 2.7.4.6
   dADP + ATP ⇌ ADP + dATP  (cytoplasmic)
   Genes: ndk [SULAZ_1505]

425. GTP + H2O => Formamidopyrimidine nucleoside triphosphate (R00428__cytop), EC 3.5.4.16
   GTP + H2O → Formamidopyrimidine nucleoside triphosphate  (cytoplasmic)
   Genes: folE [SULAZ_1221]

426. Formamidopyrimidine nucleoside triphosphate + H2O => 2,5-Diaminopyrimidine nucleoside triphosphate + Formate (R05046__cytop), EC 3.5.4.16
   Formamidopyrimidine nucleoside triphosphate + H2O → 2,5-Diaminopyrimidine nucleoside triphosphate + Formate  (cytoplasmic)
   Genes: folE [SULAZ_1221]

427. 2,5-Diaminopyrimidine nucleoside triphosphate <=> 2,5-Diamino-6-(5'-triphosphoryl-3',4'-trihydroxy-2'-oxopentyl)-amino-4-oxopyrimidine (R05048__cytop), EC 3.5.4.16
   2,5-Diaminopyrimidine nucleoside triphosphate ⇌ 2,5-Diamino-6-(5'-triphosphoryl-3',4'-trihydroxy-2'-oxopentyl)-amino-4-oxopyrimidine  (cytoplasmic)
   Genes: folE [SULAZ_1221]

428. 7,8-Dihydroneopterin 3'-triphosphate + H2O => 2,5-Diamino-6-(5'-triphosphoryl-3',4'-trihydroxy-2'-oxopentyl)-amino-4-oxopyrimidine (R04639__cytop), EC 3.5.4.16
   2,5-Diamino-6-(5'-triphosphoryl-3',4'-trihydroxy-2'-oxopentyl)-amino-4-oxopyrimidine → H2O + 7,8-Dihydroneopterin 3'-triphosphate  (cytoplasmic)
   Genes: folE [SULAZ_1221]

429. 7,8-Dihydroneopterin 3'-triphosphate + 3 H2O => 7,8-Dihydroneopterin + 3 Orthophosphate (R04620__cytop), EC 3.1.3.1
   3 H2O + 7,8-Dihydroneopterin 3'-triphosphate → 3 Orthophosphate + 7,8-Dihydroneopterin  (cytoplasmic)

430. Sedoheptulose 1,7-bisphosphate + H2O => Sedoheptulose 7-phosphate + Orthophosphate (R01845__cytop), EC 3.1.3.11, 3.1.3.37
   Sedoheptulose 1,7-bisphosphate + H2O → Sedoheptulose 7-phosphate + Orthophosphate  (cytoplasmic)
   Genes: fbp [SULAZ_1502] or SULAZ_0481

431. ATP + UDP => ADP + UTP (R00156__cytop), EC 2.7.4.6
   UDP + ATP → ADP + UTP  (cytoplasmic)
   Genes: ndk [SULAZ_1505]

432. ATP + H2O => AMP + Diphosphate (R00087__cytop), EC 3.6.1.9, 3.6.1.8
   ATP + H2O → Diphosphate + AMP  (cytoplasmic)
   Genes: SULAZ_0125

433. ATP + dGMP <=> ADP + dGDP (R02090__cytop), EC 2.7.4.8, 2.7.4.12
   dGMP + ATP ⇌ ADP + dGDP  (cytoplasmic)
   Genes: gmk [SULAZ_0277]

434. ATP + dGDP <=> ADP + dGTP (R01857__cytop), EC 2.7.4.6
   dGDP + ATP ⇌ dGTP + ADP  (cytoplasmic)
   Genes: ndk [SULAZ_1505]

435. Glycine + H2O + Oxygen => Glyoxylate + Ammonia + Hydrogen peroxide (R00366__cytop), EC 1.4.3.3, 1.4.3.19
   Oxygen + Glycine + H2O → Glyoxylate + Ammonia + Hydrogen peroxide  (cytoplasmic)
   Genes: thiO [SULAZ_0294]

436. ATP + NAD+ => ADP + NADP+ (R00104__cytop), EC 2.7.1.23
   ATP + NAD+ → NADP+ + ADP  (cytoplasmic)
   Genes: nadK [SULAZ_0622]

437. Carbamate => Ammonia + CO2 (R07316__cytop), EC 4.2.1.104, 3.5.1.110
   Carbamate → Ammonia + CO2  (cytoplasmic)

438. ATP + CMP <=> ADP + CDP (R00512__cytop), EC 2.7.4.25, 2.7.4.14
   ATP + CMP ⇌ ADP + CDP  (cytoplasmic)
   Genes: cmk [SULAZ_0098]

439. ATP + CDP => ADP + CTP (R00570__cytop), EC 2.7.4.6
   ATP + CDP → CTP + ADP  (cytoplasmic)
   Genes: ndk [SULAZ_1505]

440. Thioredoxin + CDP => dCDP + Thioredoxin disulfide + H2O (R02024__cytop), EC 1.17.4.1
   Thioredoxin + CDP → Thioredoxin disulfide + H2O + dCDP  (cytoplasmic)
   Genes: WP_012673957 and SULAZ_1593

441. dUDP + Thioredoxin disulfide + H2O => Thioredoxin + UDP (R02018__cytop), EC 1.17.4.1
   dUDP + Thioredoxin disulfide + H2O → UDP + Thioredoxin  (cytoplasmic)
   Genes: WP_012673957 or SULAZ_0115 or SULAZ_1593

442. GDP + Thioredoxin => dGDP + Thioredoxin disulfide + H2O (R02019__cytop), EC 1.17.4.1
   GDP + Thioredoxin → dGDP + Thioredoxin disulfide + H2O  (cytoplasmic)
   Genes: SULAZ_0115 or WP_012673957 or SULAZ_1593

443. Thioredoxin + ADP => dADP + Thioredoxin disulfide + H2O (R02017__cytop), EC 1.17.4.1
   ADP + Thioredoxin → dADP + Thioredoxin disulfide + H2O  (cytoplasmic)
   Genes: SULAZ_0115 or SULAZ_1593 or WP_012673957

444. ATP + dCDP <=> ADP + dCTP (R02326__cytop), EC 2.7.4.6
   ATP + dCDP ⇌ dCTP + ADP  (cytoplasmic)
   Genes: ndk [SULAZ_1505]

445. dCTP + H2O => dUTP + Ammonia (R02325__cytop), EC 3.5.4.13
   dCTP + H2O → dUTP + Ammonia  (cytoplasmic)
   Genes: dcd [SULAZ_1570]

446. dUTP + H2O => dUMP + Diphosphate (R02100__cytop), EC 3.6.1.23
   dUTP + H2O → dUMP + Diphosphate  (cytoplasmic)
   Genes: SULAZ_0067

447. dUMP + H2O => Deoxyuridine + Orthophosphate (R02102__cytop), EC 3.1.3.5, 3.1.3.89
   dUMP + H2O → Deoxyuridine + Orthophosphate  (cytoplasmic)
   Genes: surE [SULAZ_0316]

448. ATP + dUMP <=> ADP + dUDP (R02098__cytop), EC 2.7.4.4, 2.7.4.9
   dUMP + ATP ⇌ dUDP + ADP  (cytoplasmic)
   Genes: tmk [SULAZ_0257]

449. ATP + dUDP => ADP + dUTP (R02331__cytop), EC 2.7.4.6
   dUDP + ATP → dUTP + ADP  (cytoplasmic)
   Genes: ndk [SULAZ_1505]

450. 2-Phospho-D-glycerate <=> 3-Phospho-D-glycerate (R01518__cytop), EC 5.4.2.12, 5.4.2.11
   2-Phospho-D-glycerate ⇌ 3-Phospho-D-glycerate  (cytoplasmic)
   Genes: gpmA [SULAZ_1525]

451. 3-Phospho-D-glycerate + NAD+ <=> 3-Phosphonooxypyruvate + NADH + H+ (R01513__cytop), EC 1.1.1.95
   NAD+ + 3-Phospho-D-glycerate ⇌ 3-Phosphonooxypyruvate + NADH + H+  (cytoplasmic)
   Genes: serA [SULAZ_1703]

452. HCO3- + H+ <=> CO2 + H2O (R10092__cytop), EC 4.2.1.1
   HCO3- + H+ ⇌ CO2 + H2O  (cytoplasmic)
   Genes: SULAZ_0541

453. dAMP + H2O => Deoxyadenosine + Orthophosphate (R02088__cytop), EC 3.1.3.5, 3.1.3.89
   dAMP + H2O → Deoxyadenosine + Orthophosphate  (cytoplasmic)
   Genes: surE [SULAZ_0316]

454. NADP+ + NADH => NADPH + NAD+ (R00112__cytop), EC 1.6.1.1, 1.6.1.2
   NADP+ + NADH → NADPH + NAD+  (cytoplasmic)

455. Adenine + 5-Phospho-alpha-D-ribose 1-diphosphate => AMP + Diphosphate (R00190__cytop), EC 2.4.2.7, 2.4.2.8
   Diphosphate + AMP → Adenine + 5-Phospho-alpha-D-ribose 1-diphosphate  (cytoplasmic)
   Genes: hpt [SULAZ_0715]

456. NAD+ + H2O => AMP + Nicotinamide D-ribonucleotide (R00103__cytop), EC 3.6.1.22, 3.6.1.9
   NAD+ + H2O → Nicotinamide D-ribonucleotide + AMP + H+  (cytoplasmic)
   Genes: SULAZ_0125

457. ATP + Nicotinamide D-ribonucleotide => Diphosphate + NAD+ (R00137__cytop), EC 2.7.7.18, 2.7.7.1
   Nicotinamide D-ribonucleotide + ATP + H+ → Diphosphate + NAD+  (cytoplasmic)
   Genes: nadD [SULAZ_0934]

458. NAD+ + H2O => Nicotinamide + ADP-ribose (R00102__cytop), EC 3.2.2.5, 3.2.2.6
   NAD+ + H2O → Nicotinamide + ADP-ribose + H+  (cytoplasmic)

459. ADP-ribose + H2O => AMP + D-Ribose 5-phosphate (R01054__cytop), EC 3.6.1.53, 3.6.1.21, 3.6.1.13
   ADP-ribose + H2O → D-Ribose 5-phosphate + AMP  (cytoplasmic)
   Genes: SULAZ_0818